Terpenoid backbone biosynthesis - Roseateles sp. L2-2
KEGG pathway rog00900
Organism: Roseateles sp. L2-2 (Prokaryotes > Bacteria > Betaproteobacteria > Roseateles)
Derived from the reference map by orthology, which does not show that the pathway is active here.
Only part of this genome's gene assignments is listed here.
Class: Metabolism > Metabolism of terpenoids and polyketides

[Reactions]
1-Deoxy-D-xylulose 5-phosphate => 2-C-Methyl-D-erythritol 4-phosphate. 2-C-Methyl-D-erythritol 4-phosphate + NADP+ <=> 1-Deoxy-D-xylulose 5-phosphate + NADPH + H+ (R05688, EC 1.1.1.267). Catalysed by 1-deoxy-D-xylulose-5-phosphate reductoisomerase: ispC (ACQZ13_09895).
4-(Cytidine 5'-diphospho)-2-C-methyl-D-erythritol => 2-Phospho-4-(cytidine 5'-diphospho)-2-C-methyl-D-erythritol. 4-(Cytidine 5'-diphospho)-2-C-methyl-D-erythritol + ATP <=> 2-Phospho-4-(cytidine 5'-diphospho)-2-C-methyl-D-erythritol + ADP (R05634, EC 2.7.1.148). Catalysed by 4-diphosphocytidyl-2-C-methyl-D-erythritol kinase: ispE (ACQZ13_06920).
2-C-Methyl-D-erythritol 2,4-cyclodiphosphate => 1-Hydroxy-2-methyl-2-butenyl 4-diphosphate. 2-C-Methyl-D-erythritol 2,4-cyclodiphosphate + 2 Reduced ferredoxin <=> 1-Hydroxy-2-methyl-2-butenyl 4-diphosphate + H2O + 2 Oxidized ferredoxin (R08689, EC 1.17.7.1). Catalysed by (E)-4-hydroxy-3-methylbut-2-enyl-diphosphate synthase: ispG (ACQZ13_09775).
2-C-Methyl-D-erythritol 2,4-cyclodiphosphate => 1-Hydroxy-2-methyl-2-butenyl 4-diphosphate. 1-Hydroxy-2-methyl-2-butenyl 4-diphosphate + H2O + Oxidized flavodoxin <=> 2-C-Methyl-D-erythritol 2,4-cyclodiphosphate + Reduced flavodoxin (R10859, EC 1.17.7.3). Catalysed by (E)-4-hydroxy-3-methylbut-2-enyl-diphosphate synthase: ispG.
trans,trans-Farnesyl diphosphate => di-trans,poly-cis-Undecaprenyl diphosphate. trans,trans-Farnesyl diphosphate + 8 Isopentenyl diphosphate <=> di-trans,poly-cis-Undecaprenyl diphosphate + 8 Diphosphate (R06447, EC 2.5.1.31). Catalysed by undecaprenyl diphosphate synthase: uppS (ACQZ13_09885).
